# Methane metabolism - Staphylococcus aureus CA-347 (MRSA)
KEGG pathway sauc00680
Organism: Staphylococcus aureus CA-347 (MRSA) (Prokaryotes > Bacteria > Bacilli > Staphylococcus)
Genes are placed on KEGG's reference pathway by orthology. The organism may not use every step.
Class: Metabolism > Energy metabolism

Methane is metabolized principally by methanotrophs and methanogens in the global carbon cycle. Methanotrophs consume methane as the only source of carbon, while methanogens produce methane as a metabolic byproduct. Methylotrophs, which are microorganisms that can obtain energy for growth by oxidizing one-carbon compounds, such as methanol and methane, are situated between methanotrophs and methanogens. Methanogens can obtain energy for growth by converting a limited number of substrates to methane under anaerobic conditions. Three types of methanogenic pathways are known: CO2 to methane, methanol to methane, and acetate to methane. Methanogens use 2-mercaptoethanesulfonate (CoM; coenzyme M) as the terminal methyl carrier in methanogenesis and have four enzymes for CoM biosynthesis. Coenzyme B-Coenzyme M heterodisulfide reductase (Hdr), requiring for the final reaction steps of methanogenic pathway, is divided into two types: cytoplasmic HdrABC in most methanogens and membrane-bound HdrED in Methanosarcina species. In methanotrophs and methyltrophs methane is oxidized to form formaldehyde, which is at the diverging point for further oxidation to CO2 for energy source and assimilation for biosynthesis. There are three pathways that convert formaldehyde to C2 or C3 compounds: serine pathway, ribulose monophosphate pathway, and xylulose monophosphate pathway. The first two pathways are found in prokaryotes and the third is found in yeast. As a special case of methylotrophs, various amines can be used as carbon sources in trimethylamine metabolism.

## Formaldehyde assimilation, ribulose monophosphate pathway (module M00345, complete in this genome)
1. D-Ribulose 5-phosphate + Formaldehyde <=> D-arabino-Hex-3-ulose 6-phosphate (R05338, EC 4.1.2.43). Catalysed by 3-hexulose-6-phosphate synthase: hxlA (CA347_586).
2. D-arabino-Hex-3-ulose 6-phosphate <=> D-Fructose 6-phosphate (R05339, EC 5.3.1.27). Catalysed by 6-phospho-3-hexuloisomerase: hxlB (CA347_587).
3. D-Fructose 6-phosphate => D-Fructose 1,6-bisphosphate. ATP + D-Fructose 6-phosphate <=> ADP + D-Fructose 1,6-bisphosphate (R00756, EC 2.7.1.11). Catalysed by 6-phosphofructokinase 1: pfkA (CA347_1690).
4. D-Fructose 1,6-bisphosphate <=> D-Glyceraldehyde 3-phosphate. D-Fructose 1,6-bisphosphate <=> Glycerone phosphate + D-Glyceraldehyde 3-phosphate (R01068, EC 4.1.2.13). Catalysed by fructose-bisphosphate aldolase, class I: fda (CA347_2682); fructose-bisphosphate aldolase, class II: fba (CA347_2205).

## Further reactions
* Glycine => L-Serine. 5,10-Methylenetetrahydrofolate + Glycine + H2O <=> Tetrahydrofolate + L-Serine (R00945, EC 2.1.2.1). Catalysed by glycine hydroxymethyltransferase: glyA (CA347_2192).
* 2-Phospho-D-glycerate <=> Phosphoenolpyruvate. 2-Phospho-D-glycerate <=> Phosphoenolpyruvate + H2O (R00658, EC 4.2.1.11). Catalysed by enolase 1/2/3: eno (CA347_796).
* Acetate <=> Acetyl phosphate. ATP + Acetate <=> ADP + Acetyl phosphate (R00315, EC 2.7.2.1). Catalysed by acetate kinase: ackA (CA347_1702).
* Acetyl phosphate <=> Acetyl-CoA. Acetyl-CoA + Orthophosphate <=> CoA + Acetyl phosphate (R00230, EC 2.3.1.8). Catalysed by phosphate acetyltransferase: pta (CA347_603).
* Acetate <=> Acetyl-CoA. ATP + Acetate + CoA <=> AMP + Diphosphate + Acetyl-CoA (R00235, EC 6.2.1.1). Catalysed by acetyl-CoA synthetase: CA347_1723, CA347_2685.
* D-Fructose 1,6-bisphosphate => D-Fructose 6-phosphate. D-Fructose 1,6-bisphosphate + H2O <=> D-Fructose 6-phosphate + Orthophosphate (R00762, EC 3.1.3.11). Catalysed by fructose-1,6-bisphosphatase III: fbp (CA347_2590).
* 3-Phospho-D-glycerate => 3-Phosphonooxypyruvate. 3-Phospho-D-glycerate + NAD+ <=> 3-Phosphonooxypyruvate + NADH + H+ (R01513, EC 1.1.1.95). Catalysed by D-3-phosphoglycerate dehydrogenase / 2-oxoglutarate reductase: serA (CA347_1714).
* L-Serine => 5,10-Methylenetetrahydromethanopterin. L-Serine + 5,6,7,8-Tetrahydromethanopterin <=> 5,10-Methylenetetrahydromethanopterin + Glycine + H2O (R09099, EC 2.1.2.1). Catalysed by glycine hydroxymethyltransferase: glyA.
* 2-Phospho-D-glycerate <=> 3-Phospho-D-glycerate (R01518, EC 5.4.2.11, 5.4.2.12). Catalysed by 2,3-bisphosphoglycerate-dependent phosphoglycerate mutase: gpmA (CA347_2496), CA347_392; 2,3-bisphosphoglycerate-independent phosphoglycerate mutase: gpmI (CA347_795).
* Formate => CO2. Formate + NAD+ <=> H+ + CO2 + NADH (R00519, EC 1.17.1.9). Catalysed by formate dehydrogenase major subunit: CA347_2387.

## Modules complete in this genome
* Formaldehyde assimilation, ribulose monophosphate pathway (M00345)
